protein (wtscott31/megasphaera-mjr8396c-gem): L-tryptophan degradation V (side chain pathway)
Organism: Bifidobacterium adolescentis
23 reactions and 5 genes.

1. Ethanol:NAD+ oxidoreductase, EC 1.1.1.1
   NAD + Ethanol <-> H+ + NADH + Acetaldehyde  (cytosol)
   Genes: WP_003808254.1 or WP_038444075.1

2. Acetaldehyde:NAD+ oxidoreductase, EC 1.2.1.3
   H2O + NAD + Acetaldehyde -> 2 H+ + NADH + Acetate  (cytosol)
   Genes: WP_038444075.1

3. 3-aminopropanal:NAD+ oxidoreductase, EC 1.2.1.3
   2 H+ + NADH + beta-Alanine <-> H2O + NAD + 3-Aminopropanal  (cytosol)
   Genes: WP_038444075.1

4. Glycerol:NAD+ oxidoreductase, EC 1.1.1.1
   NAD + Glycerol <-> H+ + NADH + D-Glyceraldehyde  (cytosol)
   Genes: WP_003808254.1 or WP_034984259.1 or WP_038444075.1 or WP_038445184.1 or WP_038445431.1

5. Retinol:NAD+ oxidoreductase, EC 1.1.1.1
   NAD + Retinol <-> H+ + NADH + Retinal  (cytosol)
   Genes: WP_003808254.1 or WP_038444075.1

6. (R)-Mevalonate:NAD+ oxidoreductase, EC 1.1.1.1
   NADH + Mevaldate -> NAD + Mevalonic acid  (cytosol)
   Genes: WP_003808254.1 or WP_038444075.1

7. Propane-1,3-diol:NAD+ 1-oxidoreductase, EC 1.1.1.1
   H+ + NADH + Propanal <-> NAD + Optal  (cytosol)
   Genes: WP_003808254.1 or WP_038444075.1

8. Phenylethylalcohol:NAD+ oxidoreductase, EC 1.1.1.1
   NAD + 2-phenylethanol <-> H+ + NADH + alpha-Tolualdehyde  (cytosol)
   Genes: WP_003808254.1 or WP_038444075.1

9. 3,4-Dihydroxyphenylacetaldehyde:NAD+ oxidoreductase, EC 1.2.1.3
   H2O + NAD + Protocatechuatealdehyde <-> 2 H+ + NADH + Homoprotocatechuate  (cytosol)
   Genes: WP_038444075.1

10. 4-Hydroxyphenylethanol:NAD+ oxidoreductase, EC 1.1.1.1
   NAD + Tyrosol <-> H+ + NADH + 4-Hydroxyphenylacetaldehyde  (cytosol)
   Genes: WP_003808254.1 or WP_038444075.1

11. rxn03282, EC 1.1.1.1
   NAD + 5beta-Cholestane-3alpha,7alpha,26-triol <-> H+ + NADH + 3alpha,7alpha-Dihydroxy-5beta-cholestan-26-al  (cytosol)
   Genes: WP_003808254.1 or WP_038444075.1

12. 3,4-Dihydroxyphenylethyleneglycol:NAD+ oxidoreductase, EC 1.1.1.1
   NAD + 3,4-Dihydroxyphenylethyleneglycol <-> H+ + NADH + 3,4-Dihydroxymandelaldehyde  (cytosol)
   Genes: WP_003808254.1 or WP_038444075.1

13. 3,4-Dihydroxymandelaldehyde:NAD+ oxidoreductase, EC 1.2.1.3
   H2O + NAD + 3,4-Dihydroxymandelaldehyde <-> 2 H+ + NADH + Dihydroxymandelic acid  (cytosol)
   Genes: WP_038444075.1

14. 3-Methoxy-4-hydroxyphenylglycolaldehyde:NAD+ oxidoreductase, EC 1.2.1.3
   H2O + NAD + 3-Methoxy-4-hydroxyphenylglycolaldehyde <-> 2 H+ + NADH + Vanillylmandelic acid  (cytosol)
   Genes: WP_038444075.1

15. 3-Methylbutanol:NAD(P) oxidoreductase, EC 1.1.1.1
   NAD + Isoamyl alcohol <-> H+ + NADH + 3-Methylbutanal  (cytosol)
   Genes: WP_003808254.1 or WP_038444075.1

16. 1-hydroxymethylnaphthalene:NAD+ oxidoreductase, EC 1.1.1.1
   NAD + 1-Naphthalenemethanol <-> H+ + NADH + 1-Naphthaldehyde  (cytosol)
   Genes: WP_003808254.1 or WP_038444075.1

17. (2-naphthyl)methanol:NAD+ oxidoreductase, EC 1.1.1.1
   NAD + (2-Naphthyl)methanol <-> H+ + NADH + 2-Naphthaldehyde  (cytosol)
   Genes: WP_003808254.1 or WP_038444075.1

18. Trichloroethanol:NAD+ oxidoreductase, EC 1.1.1.1
   H+ + NADH + Chloral hydrate -> H2O + NAD + Trichloroethanol  (cytosol)
   Genes: WP_003808254.1 or WP_038444075.1

19. alcophosphamide:NAD+ oxidoreductase, EC 1.1.1.1
   H+ + NADH + Aldophosphamide <-> NAD + Alcophosphamide  (cytosol)
   Genes: WP_003808254.1 or WP_038444075.1

20. 2-phenyl-1,3-propanediol monocarbamate:NAD+ oxidoreductase, EC 1.1.1.1
   NAD + 2-Phenyl-1,3-propanediol monocarbamate <-> H+ + NADH + 3-Carbamoyl-2-phenylpropionaldehyde  (cytosol)
   Genes: WP_003808254.1 or WP_038444075.1

21. 4-hydroxy-5-phenyltetrahydro-1,3-oxazin-2-one:NAD+ oxidoreductase, EC 1.1.1.1
   NAD + 4-Hydroxy-5-phenyltetrahydro-1,3-oxazin-2-one <-> H+ + NADH + 5-Phenyl-1,3-oxazinane-2,4-dione  (cytosol)
   Genes: WP_003808254.1 or WP_038444075.1

22. trans-3-Chloro-2-propene-1-ol:NAD+ oxidoreductase, EC 1.1.1.1
   NAD + trans-3-Chloro-2-propene-1-ol <-> H+ + NADH + 3-Chloroallyl aldehyde  (cytosol)
   Genes: WP_003808254.1 or WP_038444075.1

23. cis-3-Chloro-2-propene-1-ol:NAD+ oxidoreductase, EC 1.1.1.1
   NAD + cis-3-Chloro-2-propene-1-ol <-> H+ + NADH + cis-3-Chloroallyl aldehyde  (cytosol)
   Genes: WP_003808254.1 or WP_038444075.1